LPL_RA9 (Devlin-Moyer/macaw): (5Z)-dodec-5-enoate biosynthesis II
Organism: Lactiplantibacillus plantarum WCFS1
3 reactions and 3 genes.

1. trans-2-decenoyl-ACP isomerase;trans-2-decenoyl-[acyl-carrier-protein] isomerase;trans-2-decenoyl-[acyl-carrier protein] isomerase;(2E)-dec-2-enoyl-[acp] isomerase (5.3.3.14-RXN), EC 5.3.3.14
   O-(S-2E-decenoylpantetheine-4'-phosphoryl)-L-serine residue ⇌ Cis-delta-3-decenoyl-ACPs  (system)
   Genes: lp_1670

2. beta-keto-cis-Delta5-dodecenoyl-[acp] synthase;(5Z)-3-oxo-dodec-5-enoyl-[acp] synthase (RXN0-2141), EC 2.3.1.179, 2.3.1.41
   Cis-delta-3-decenoyl-ACPs + Malonyl-acyl-carrierprotein- + H+ → Acyl carrier protein + CO2 + O-[S-3-oxo-(5Z-dodecenoylpantetheine)-4'-phosphoryl]-L-serine residue  (system)
   Genes: lp_1675
   Evidence: PMID 11566998

3. cis-Delta5-dodecenoyl-[acp]:NAD+ oxidoreductase (RXN0-2145), EC 1.3.1.9
   NADH + H+ + O-[S-(2E,5Z-dodecadienoylpantetheine)-4'-phosphoryl]-L-serine residue → Cis-Delta5-dodecenoyl-ACPs + NAD+  (system)
   Genes: lp_1681

Genes: lp_1670, lp_1681, lp_1675